Pathway: Biosynthesis of amino acids - Shewanella putrefaciens 200
KEGG pathway shp01230
Organism: Shewanella putrefaciens 200 (Prokaryotes > Bacteria > other Gammaproteobacteria > Shewanella)
Derived from the reference map by orthology, which does not show that the pathway is active here.
Class: Pathway map

Valine/isoleucine biosynthesis, pyruvate => valine / 2-oxobutanoate => isoleucine (module M00019, complete in this genome)
1) Pyruvate => (S)-2-Acetolactate. (S)-2-Acetolactate + CO2 <=> 2 Pyruvate (R00226, EC 2.2.1.6). Catalysed by acetolactate synthase I/II/III large subunit: Sput200_1871, Sput200_3627; acetolactate synthase I/III small subunit: Sput200_1870; acetolactate synthase II small subunit: Sput200_3626.
2) (S)-2-Acetolactate <=> 3-Hydroxy-3-methyl-2-oxobutanoic acid (R05071, EC 1.1.1.86). Catalysed by ketol-acid reductoisomerase: Sput200_3628.
3) 3-Hydroxy-3-methyl-2-oxobutanoic acid => (R)-2,3-Dihydroxy-3-methylbutanoate. (R)-2,3-Dihydroxy-3-methylbutanoate + NADP+ <=> 3-Hydroxy-3-methyl-2-oxobutanoic acid + NADPH + H+ (R04440, EC 1.1.1.86). Catalysed by ketol-acid reductoisomerase: Sput200_3628.
Alternative to steps 2-3: (S)-2-Acetolactate => (R)-2,3-Dihydroxy-3-methylbutanoate. (R)-2,3-Dihydroxy-3-methylbutanoate + NADP+ <=> (S)-2-Acetolactate + NADPH + H+ (R04439, EC 1.1.1.86). Catalysed by ketol-acid reductoisomerase: Sput200_3628.
4) (R)-2,3-Dihydroxy-3-methylbutanoate => 3-Methyl-2-oxobutanoic acid. (R)-2,3-Dihydroxy-3-methylbutanoate <=> 3-Methyl-2-oxobutanoic acid + H2O (R04441, EC 4.2.1.9). Catalysed by dihydroxy-acid dehydratase: Sput200_3625.
5) 3-Methyl-2-oxobutanoic acid <=> L-Valine. L-Valine + 2-Oxoglutarate <=> 3-Methyl-2-oxobutanoic acid + L-Glutamate (R01214, EC 2.6.1.42). Catalysed by branched-chain amino acid aminotransferase: Sput200_3661.
6) New starting compound: 2-Oxobutanoate => (S)-2-Aceto-2-hydroxybutanoate. Pyruvate + 2-Oxobutanoate <=> (S)-2-Aceto-2-hydroxybutanoate + CO2 (R08648, EC 2.2.1.6). Catalysed by acetolactate synthase I/II/III large subunit: Sput200_1871, Sput200_3627; acetolactate synthase I/III small subunit: Sput200_1870; acetolactate synthase II small subunit: Sput200_3626.
7) (S)-2-Aceto-2-hydroxybutanoate <=> (R)-3-Hydroxy-3-methyl-2-oxopentanoate (R05069, EC 1.1.1.86). Catalysed by ketol-acid reductoisomerase: Sput200_3628.
8) (R)-3-Hydroxy-3-methyl-2-oxopentanoate => (R)-2,3-Dihydroxy-3-methylpentanoate. (R)-2,3-Dihydroxy-3-methylpentanoate + NADP+ <=> (R)-3-Hydroxy-3-methyl-2-oxopentanoate + NADPH + H+ (R05068, EC 1.1.1.86). Catalysed by ketol-acid reductoisomerase: Sput200_3628.
9) (R)-2,3-Dihydroxy-3-methylpentanoate => (S)-3-Methyl-2-oxopentanoic acid. (R)-2,3-Dihydroxy-3-methylpentanoate <=> (S)-3-Methyl-2-oxopentanoic acid + H2O (R05070, EC 4.2.1.9). Catalysed by dihydroxy-acid dehydratase: Sput200_3625.
10) (S)-3-Methyl-2-oxopentanoic acid <=> L-Isoleucine. L-Isoleucine + 2-Oxoglutarate <=> (S)-3-Methyl-2-oxopentanoic acid + L-Glutamate (R02199, EC 2.6.1.42). Catalysed by branched-chain amino acid aminotransferase: Sput200_3661.

Lysine biosynthesis, succinyl-DAP pathway, aspartate => lysine (module M00016, complete in this genome)
1) L-Aspartate => 4-Phospho-L-aspartate. ATP + L-Aspartate <=> ADP + 4-Phospho-L-aspartate (R00480, EC 2.7.2.4). Catalysed by aspartate kinase: Sput200_0612, Sput200_2882; bifunctional aspartokinase / homoserine dehydrogenase 1: Sput200_2872; bifunctional aspartokinase / homoserine dehydrogenase 2: Sput200_0548.
2) 4-Phospho-L-aspartate => L-Aspartate 4-semialdehyde. L-Aspartate 4-semialdehyde + Orthophosphate + NADP+ <=> 4-Phospho-L-aspartate + NADPH + H+ (R02291, EC 1.2.1.11). Catalysed by aspartate-semialdehyde dehydrogenase: Sput200_2466.
3) L-Aspartate 4-semialdehyde => (2S,4S)-4-Hydroxy-2,3,4,5-tetrahydrodipicolinate. L-Aspartate 4-semialdehyde + Pyruvate <=> (2S,4S)-4-Hydroxy-2,3,4,5-tetrahydrodipicolinate + H2O (R10147, EC 4.3.3.7). Catalysed by 4-hydroxy-tetrahydrodipicolinate synthase: Sput200_1721.
4) (2S,4S)-4-Hydroxy-2,3,4,5-tetrahydrodipicolinate => 2,3,4,5-Tetrahydrodipicolinate. 2,3,4,5-Tetrahydrodipicolinate + NAD+ + H2O <=> (2S,4S)-4-Hydroxy-2,3,4,5-tetrahydrodipicolinate + NADH + H+ (R04198, EC 1.17.1.8). Catalysed by 4-hydroxy-tetrahydrodipicolinate reductase: Sput200_3046. Alternatively: 2,3,4,5-Tetrahydrodipicolinate + NADP+ + H2O <=> (2S,4S)-4-Hydroxy-2,3,4,5-tetrahydrodipicolinate + NADPH + H+ (R04199, EC 1.17.1.8). Catalysed by 4-hydroxy-tetrahydrodipicolinate reductase: Sput200_3046.
5) 2,3,4,5-Tetrahydrodipicolinate => N-Succinyl-2-L-amino-6-oxoheptanedioate. Succinyl-CoA + 2,3,4,5-Tetrahydrodipicolinate + H2O <=> CoA + N-Succinyl-2-L-amino-6-oxoheptanedioate (R04365, EC 2.3.1.117). Catalysed by 2,3,4,5-tetrahydropyridine-2,6-dicarboxylate N-succinyltransferase: Sput200_1355.
6) N-Succinyl-2-L-amino-6-oxoheptanedioate => N-Succinyl-LL-2,6-diaminoheptanedioate. N-Succinyl-LL-2,6-diaminoheptanedioate + 2-Oxoglutarate <=> N-Succinyl-2-L-amino-6-oxoheptanedioate + L-Glutamate (R04475, EC 2.6.1.17). Catalysed by acetylornithine/N-succinyldiaminopimelate aminotransferase: Sput200_0576.
7) N-Succinyl-LL-2,6-diaminoheptanedioate => LL-2,6-Diaminoheptanedioate. N-Succinyl-LL-2,6-diaminoheptanedioate + H2O <=> Succinate + LL-2,6-Diaminoheptanedioate (R02734, EC 3.5.1.18). Catalysed by succinyl-diaminopimelate desuccinylase: Sput200_1887.
8) LL-2,6-Diaminoheptanedioate <=> meso-2,6-Diaminoheptanedioate (R02735, EC 5.1.1.7). Catalysed by diaminopimelate epimerase: Sput200_3596.
9) meso-2,6-Diaminoheptanedioate => L-Lysine. meso-2,6-Diaminoheptanedioate <=> L-Lysine + CO2 (R00451, EC 4.1.1.20). Catalysed by diaminopimelate decarboxylase: Sput200_3597.

Methionine biosynthesis, aspartate => homoserine => methionine (module M00017, complete in this genome)
1) L-Aspartate => 4-Phospho-L-aspartate. Reaction R00480 (Sput200_0612, Sput200_2882, Sput200_2872, Sput200_0548), as in step 1 of module M00016.
2) 4-Phospho-L-aspartate => L-Aspartate 4-semialdehyde. Reaction R02291 (Sput200_2466), as in step 2 of module M00016.
3) L-Aspartate 4-semialdehyde => L-Homoserine. L-Homoserine + NAD+ <=> L-Aspartate 4-semialdehyde + NADH + H+ (R01773, EC 1.1.1.3). Catalysed by bifunctional aspartokinase / homoserine dehydrogenase 1: Sput200_2872; bifunctional aspartokinase / homoserine dehydrogenase 2: Sput200_0548. Alternatively: L-Homoserine + NADP+ <=> L-Aspartate 4-semialdehyde + NADPH + H+ (R01775, EC 1.1.1.3). Catalysed by bifunctional aspartokinase / homoserine dehydrogenase 1: Sput200_2872; bifunctional aspartokinase / homoserine dehydrogenase 2: Sput200_0548.
4) L-Homoserine => O-Succinyl-L-homoserine. Succinyl-CoA + L-Homoserine <=> CoA + O-Succinyl-L-homoserine (R01777, EC 2.3.1.46). Catalysed by homoserine O-succinyltransferase/O-acetyltransferase: Sput200_1410.
5) O-Succinyl-L-homoserine => L-Cystathionine. O-Succinyl-L-homoserine + L-Cysteine <=> L-Cystathionine + Succinate (R03260, EC 2.5.1.48). Catalysed by cystathionine gamma-synthase: Sput200_0547.
6) From the product of step 3: L-Homoserine => O-Phospho-L-homoserine. ATP + L-Homoserine <=> ADP + O-Phospho-L-homoserine (R01771, EC 2.7.1.39). Catalysed by homoserine kinase: Sput200_2871.
7) O-Phospho-L-homoserine => L-Cystathionine. Reaction R13363. No gene is listed for this step.
8) L-Cystathionine => L-Homocysteine. L-Cystathionine + H2O <=> L-Homocysteine + Ammonia + Pyruvate (R01286, EC 4.4.1.13). Catalysed by cysteine-S-conjugate beta-lyase: Sput200_1762.
9) L-Homocysteine => L-Methionine. 5-Methyltetrahydrofolate + L-Homocysteine <=> Tetrahydrofolate + L-Methionine (R00946, EC 2.1.1.13). Catalysed by 5-methyltetrahydrofolate--homocysteine methyltransferase: Sput200_3070. Alternatively: 5-Methyltetrahydropteroyltri-L-glutamate + L-Homocysteine <=> Tetrahydropteroyltri-L-glutamate + L-Methionine (R04405, EC 2.1.1.14). Catalysed by 5-methyltetrahydropteroyltriglutamate--homocysteine methyltransferase: Sput200_2900, Sput200_3306.

Histidine biosynthesis, PRPP => histidine (module M00026, complete in this genome)
1) 5-Phospho-alpha-D-ribose 1-diphosphate => 1-(5-Phospho-D-ribosyl)-ATP. 1-(5-Phospho-D-ribosyl)-ATP + Diphosphate <=> ATP + 5-Phospho-alpha-D-ribose 1-diphosphate (R01071, EC 2.4.2.17). Catalysed by ATP phosphoribosyltransferase: Sput200_1832.
2) 1-(5-Phospho-D-ribosyl)-ATP => Phosphoribosyl-AMP. 1-(5-Phospho-D-ribosyl)-ATP + H2O <=> Phosphoribosyl-AMP + Diphosphate (R04035, EC 3.6.1.31). Catalysed by phosphoribosyl-AMP cyclohydrolase / phosphoribosyl-ATP pyrophosphohydrolase: Sput200_1825.
3) Phosphoribosyl-AMP => 5-(5-Phospho-D-ribosylaminoformimino)-1-(5-phosphoribosyl)-imidazole-4-carboxamide. Phosphoribosyl-AMP + H2O <=> 5-(5-Phospho-D-ribosylaminoformimino)-1-(5-phosphoribosyl)-imidazole-4-carboxamide (R04037, EC 3.5.4.19). Catalysed by phosphoribosyl-AMP cyclohydrolase / phosphoribosyl-ATP pyrophosphohydrolase: Sput200_1825.
4) 5-(5-Phospho-D-ribosylaminoformimino)-1-(5-phosphoribosyl)-imidazole-4-carboxamide <=> N-(5'-Phospho-D-1'-ribulosylformimino)-5-amino-1-(5''-phospho-D-ribosyl)-4-imidazolecarboxamide (R04640, EC 5.3.1.16). Catalysed by phosphoribosylformimino-5-aminoimidazole carboxamide ribotide isomerase: Sput200_1827.
5) N-(5'-Phospho-D-1'-ribulosylformimino)-5-amino-1-(5''-phospho-D-ribosyl)-4-imidazolecarboxamide => D-erythro-1-(Imidazol-4-yl)glycerol 3-phosphate. N-(5'-Phospho-D-1'-ribulosylformimino)-5-amino-1-(5''-phospho-D-ribosyl)-4-imidazolecarboxamide + L-Glutamine <=> D-erythro-1-(Imidazol-4-yl)glycerol 3-phosphate + 1-(5'-Phosphoribosyl)-5-amino-4-imidazolecarboxamide + L-Glutamate (R04558, EC 4.3.2.10). Catalysed by imidazole glycerol-phosphate synthase subunit HisF: Sput200_1826; imidazole glycerol-phosphate synthase subunit HisH: Sput200_1828.
6) D-erythro-1-(Imidazol-4-yl)glycerol 3-phosphate => 3-(Imidazol-4-yl)-2-oxopropyl phosphate. D-erythro-1-(Imidazol-4-yl)glycerol 3-phosphate <=> 3-(Imidazol-4-yl)-2-oxopropyl phosphate + H2O (R03457, EC 4.2.1.19). Catalysed by imidazoleglycerol-phosphate dehydratase / histidinol-phosphatase: Sput200_1829.
7) 3-(Imidazol-4-yl)-2-oxopropyl phosphate => L-Histidinol phosphate. L-Histidinol phosphate + 2-Oxoglutarate <=> 3-(Imidazol-4-yl)-2-oxopropyl phosphate + L-Glutamate (R03243, EC 2.6.1.9). Catalysed by histidinol-phosphate aminotransferase: Sput200_1830.
8) L-Histidinol phosphate => L-Histidinol. L-Histidinol phosphate + H2O <=> L-Histidinol + Orthophosphate (R03013, EC 3.1.3.15). Catalysed by imidazoleglycerol-phosphate dehydratase / histidinol-phosphatase: Sput200_1829.
9) L-Histidinol => L-Histidinal. L-Histidinol + NAD+ <=> L-Histidinal + NADH + H+ (R03012, EC 1.1.1.23). Catalysed by histidinol dehydrogenase: Sput200_1831.
10) L-Histidinal => L-Histidine. L-Histidinal + H2O + NAD+ <=> L-Histidine + NADH + H+ (R01163, EC 1.1.1.23). Catalysed by histidinol dehydrogenase: Sput200_1831.

Shikimate pathway, phosphoenolpyruvate + erythrose-4P => chorismate (module M00022, complete in this genome)
1) Phosphoenolpyruvate + D-Erythrose 4-phosphate => 2-Dehydro-3-deoxy-D-arabino-heptonate 7-phosphate. Phosphoenolpyruvate + D-Erythrose 4-phosphate + H2O <=> 2-Dehydro-3-deoxy-D-arabino-heptonate 7-phosphate + Orthophosphate (R01826, EC 2.5.1.54). Catalysed by 3-deoxy-7-phosphoheptulonate synthase: Sput200_1177, Sput200_2268, Sput200_3372.
2) 2-Dehydro-3-deoxy-D-arabino-heptonate 7-phosphate => 3-Dehydroquinate. 2-Dehydro-3-deoxy-D-arabino-heptonate 7-phosphate <=> 3-Dehydroquinate + Orthophosphate (R03083, EC 4.2.3.4). Catalysed by 3-dehydroquinate synthase: Sput200_4017.
3) 3-Dehydroquinate => 3-Dehydroshikimate. 3-Dehydroquinate <=> 3-Dehydroshikimate + H2O (R03084, EC 4.2.1.10). Catalysed by 3-dehydroquinate dehydratase II: Sput200_3475.
4) 3-Dehydroshikimate => Shikimate. Shikimate + NADP+ <=> 3-Dehydroshikimate + NADPH + H+ (R02413, EC 1.1.1.25). Catalysed by shikimate dehydrogenase: Sput200_0032.
5) Shikimate => Shikimate 3-phosphate. ATP + Shikimate <=> ADP + Shikimate 3-phosphate (R02412, EC 2.7.1.71). Catalysed by shikimate kinase: Sput200_4018.
6) Shikimate 3-phosphate => 5-O-(1-Carboxyvinyl)-3-phosphoshikimate. Phosphoenolpyruvate + Shikimate 3-phosphate <=> Orthophosphate + 5-O-(1-Carboxyvinyl)-3-phosphoshikimate (R03460, EC 2.5.1.19). Catalysed by 3-phosphoshikimate 1-carboxyvinyltransferase: Sput200_1966.
7) 5-O-(1-Carboxyvinyl)-3-phosphoshikimate => Chorismate. 5-O-(1-Carboxyvinyl)-3-phosphoshikimate <=> Chorismate + Orthophosphate (R01714, EC 4.2.3.5). Catalysed by chorismate synthase: Sput200_2474.

Tryptophan biosynthesis, chorismate => tryptophan (module M00023, complete in this genome)
1) Chorismate => Anthranilate. Chorismate + Ammonia <=> Anthranilate + Pyruvate + H2O (R00985, EC 4.1.3.27). Catalysed by anthranilate synthase component I: Sput200_2431; anthranilate synthase component II: Sput200_2432. Alternatively: Chorismate + L-Glutamine <=> Anthranilate + Pyruvate + L-Glutamate (R00986, EC 4.1.3.27). Catalysed by anthranilate synthase component I: Sput200_2431; anthranilate synthase component II: Sput200_2432.
2) Anthranilate => N-(5-Phospho-D-ribosyl)anthranilate. N-(5-Phospho-D-ribosyl)anthranilate + Diphosphate <=> Anthranilate + 5-Phospho-alpha-D-ribose 1-diphosphate (R01073, EC 2.4.2.18). Catalysed by anthranilate phosphoribosyltransferase: Sput200_2433.
3) N-(5-Phospho-D-ribosyl)anthranilate <=> 1-(2-Carboxyphenylamino)-1-deoxy-D-ribulose 5-phosphate (R03509, EC 5.3.1.24). Catalysed by indole-3-glycerol phosphate synthase / phosphoribosylanthranilate isomerase: Sput200_2434.
4) 1-(2-Carboxyphenylamino)-1-deoxy-D-ribulose 5-phosphate => Indoleglycerol phosphate. 1-(2-Carboxyphenylamino)-1-deoxy-D-ribulose 5-phosphate <=> Indoleglycerol phosphate + CO2 + H2O (R03508, EC 4.1.1.48). Catalysed by indole-3-glycerol phosphate synthase / phosphoribosylanthranilate isomerase: Sput200_2434.
5) Indoleglycerol phosphate => L-Tryptophan. L-Serine + Indoleglycerol phosphate <=> L-Tryptophan + D-Glyceraldehyde 3-phosphate + H2O (R02722, EC 4.2.1.20). Catalysed by tryptophan synthase alpha chain: Sput200_2436; tryptophan synthase beta chain: Sput200_2435.

Glycolysis, core module involving three-carbon compounds (module M00002, complete in this genome)
1) Glycerone phosphate <=> D-Glyceraldehyde 3-phosphate. D-Glyceraldehyde 3-phosphate <=> Glycerone phosphate (R01015, EC 5.3.1.1). Catalysed by triosephosphate isomerase (TIM): Sput200_2981.
2) D-Glyceraldehyde 3-phosphate <=> 3-Phospho-D-glyceroyl phosphate. D-Glyceraldehyde 3-phosphate + Orthophosphate + NAD+ <=> 3-Phospho-D-glyceroyl phosphate + NADH + H+ (R01061, EC 1.2.1.12). Catalysed by glyceraldehyde 3-phosphate dehydrogenase (phosphorylating): Sput200_2100, Sput200_2102.
3) 3-Phospho-D-glyceroyl phosphate <=> 3-Phospho-D-glycerate. ATP + 3-Phospho-D-glycerate <=> ADP + 3-Phospho-D-glyceroyl phosphate (R01512, EC 2.7.2.3). Catalysed by phosphoglycerate kinase: Sput200_0870.
4) 3-Phospho-D-glycerate <=> 2-Phospho-D-glycerate. 2-Phospho-D-glycerate <=> 3-Phospho-D-glycerate (R01518, EC 5.4.2.12). Catalysed by 2,3-bisphosphoglycerate-independent phosphoglycerate mutase: Sput200_4222.
5) 2-Phospho-D-glycerate <=> Phosphoenolpyruvate. 2-Phospho-D-glycerate <=> Phosphoenolpyruvate + H2O (R00658, EC 4.2.1.11). Catalysed by enolase 1/2/3: Sput200_2895.
6) Phosphoenolpyruvate => Pyruvate. ATP + Pyruvate <=> ADP + Phosphoenolpyruvate (R00200, EC 2.7.1.40). Catalysed by pyruvate kinase: Sput200_2127.

Pentose phosphate pathway, non-oxidative phase, fructose-6P => ribose-5P (module M00007, complete in this genome)
1) D-Fructose 6-phosphate + D-Glyceraldehyde 3-phosphate <=> D-Erythrose 4-phosphate + D-Xylulose 5-phosphate (R01067, EC 2.2.1.1). Catalysed by transketolase: Sput200_0868.
2) D-Erythrose 4-phosphate + D-Fructose 6-phosphate <=> Sedoheptulose 7-phosphate + D-Glyceraldehyde 3-phosphate. Sedoheptulose 7-phosphate + D-Glyceraldehyde 3-phosphate <=> D-Erythrose 4-phosphate + D-Fructose 6-phosphate (R08575, EC 2.2.1.2). Catalysed by transaldolase: Sput200_1049.
3) Sedoheptulose 7-phosphate + D-Glyceraldehyde 3-phosphate <=> D-Ribose 5-phosphate + D-Xylulose 5-phosphate (R01641, EC 2.2.1.1). Catalysed by transketolase: Sput200_0868.
4) D-Xylulose 5-phosphate <=> D-Ribulose 5-phosphate. D-Ribulose 5-phosphate <=> D-Xylulose 5-phosphate (R01529, EC 5.1.3.1). Catalysed by ribulose-phosphate 3-epimerase: Sput200_4012.
5) D-Ribulose 5-phosphate <=> D-Ribose 5-phosphate. D-Ribose 5-phosphate <=> D-Ribulose 5-phosphate (R01056, EC 5.3.1.6). Catalysed by ribose 5-phosphate isomerase A: Sput200_3036.

Citrate cycle, first carbon oxidation, oxaloacetate => 2-oxoglutarate (module M00010, complete in this genome)
1) Oxaloacetate + Acetyl-CoA => Citrate. Citrate + CoA <=> Acetyl-CoA + H2O + Oxaloacetate (R00351, EC 2.3.3.1, 2.3.3.5). Catalysed by citrate synthase: Sput200_2299; 2-methylcitrate synthase: Sput200_3657.
2) Citrate => Isocitrate. Citrate <=> cis-Aconitate + H2O (R01325, EC 4.2.1.3). Catalysed by aconitate hydratase 2 / 2-methylisocitrate dehydratase: Sput200_3547. Then: Isocitrate <=> cis-Aconitate + H2O (R01900, EC 4.2.1.3). Catalysed by aconitate hydratase 2 / 2-methylisocitrate dehydratase: Sput200_3547. Alternatively: Citrate <=> Isocitrate (R01324, EC 4.2.1.3). Catalysed by aconitate hydratase 2 / 2-methylisocitrate dehydratase: Sput200_3547.
3) Isocitrate => 2-Oxoglutarate. Isocitrate + NADP+ <=> Oxalosuccinate + NADPH + H+ (R01899, EC 1.1.1.42). Catalysed by isocitrate dehydrogenase: Sput200_2253. Then: Oxalosuccinate <=> 2-Oxoglutarate + CO2 (R00268, EC 1.1.1.42). Catalysed by isocitrate dehydrogenase: Sput200_2253. Alternatively: Isocitrate + NADP+ <=> 2-Oxoglutarate + CO2 + NADPH + H+ (R00267, EC 1.1.1.42). Catalysed by isocitrate dehydrogenase: Sput200_2253. Alternatively: Isocitrate + NAD+ <=> 2-Oxoglutarate + CO2 + NADH + H+ (R00709, EC 1.1.1.41). Catalysed by isocitrate dehydrogenase (NAD+): Sput200_1292.

Serine biosynthesis, glycerate-3P => serine (module M00020, complete in this genome)
1) 3-Phospho-D-glycerate <=> 3-Phosphonooxypyruvate. 3-Phospho-D-glycerate + NAD+ <=> 3-Phosphonooxypyruvate + NADH + H+ (R01513, EC 1.1.1.95). Catalysed by D-3-phosphoglycerate dehydrogenase / 2-oxoglutarate reductase: Sput200_3249.
2) 3-Phosphonooxypyruvate <=> O-Phospho-L-serine. O-Phospho-L-serine + 2-Oxoglutarate <=> 3-Phosphonooxypyruvate + L-Glutamate (R04173, EC 2.6.1.52). Catalysed by phosphoserine aminotransferase: Sput200_1941.
3) O-Phospho-L-serine => L-Serine. O-Phospho-L-serine + H2O <=> L-Serine + Orthophosphate (R00582, EC 3.1.3.3). Catalysed by phosphoserine phosphatase: Sput200_2960.

Phenylalanine biosynthesis, chorismate => phenylpyruvate => phenylalanine (module M00024, complete in this genome)
1) Chorismate <=> Prephenate (R01715, EC 5.4.99.5). Catalysed by chorismate mutase / prephenate dehydratase: Sput200_1182; chorismate mutase / prephenate dehydrogenase: Sput200_1178.
2) Prephenate => Phenylpyruvate. Prephenate <=> Phenylpyruvate + H2O + CO2 (R01373, EC 4.2.1.51). Catalysed by chorismate mutase / prephenate dehydratase: Sput200_1182.
3) Phenylpyruvate => L-Phenylalanine. L-Phenylalanine + 2-Oxoglutarate <=> Phenylpyruvate + L-Glutamate (R00694, EC 2.6.1.1, 2.6.1.57, 2.6.1.9). Catalysed by aspartate aminotransferase: Sput200_1965; histidinol-phosphate aminotransferase: Sput200_1830; aromatic-amino-acid transaminase: Sput200_2044.

Tyrosine biosynthesis, chorismate => HPP => tyrosine (module M00025, complete in this genome)
1) Chorismate => Prephenate. Reaction R01715 (Sput200_1182, Sput200_1178), as in step 1 of module M00024.
2) Prephenate => 3-(4-Hydroxyphenyl)pyruvate. Prephenate + NAD+ <=> 3-(4-Hydroxyphenyl)pyruvate + CO2 + NADH + H+ (R01728, EC 1.3.1.12). Catalysed by chorismate mutase / prephenate dehydrogenase: Sput200_1178.
3) 3-(4-Hydroxyphenyl)pyruvate => L-Tyrosine. L-Tyrosine + 2-Oxoglutarate <=> 3-(4-Hydroxyphenyl)pyruvate + L-Glutamate (R00734, EC 2.6.1.1, 2.6.1.57, 2.6.1.9). Catalysed by aspartate aminotransferase: Sput200_1965; histidinol-phosphate aminotransferase: Sput200_1830; aromatic-amino-acid transaminase: Sput200_2044.

Proline biosynthesis, glutamate => proline (module M00015, complete in this genome)
1) L-Glutamate => L-Glutamyl 5-phosphate. ATP + L-Glutamate <=> ADP + L-Glutamyl 5-phosphate (R00239, EC 2.7.2.11). Catalysed by glutamate 5-kinase: Sput200_3083.
2) L-Glutamyl 5-phosphate => L-Glutamate 5-semialdehyde. L-Glutamate 5-semialdehyde + Orthophosphate + NADP+ <=> L-Glutamyl 5-phosphate + NADPH + H+ (R03313, EC 1.2.1.41). Catalysed by glutamate-5-semialdehyde dehydrogenase: Sput200_3082, Sput200_4179.
3) L-Glutamate 5-semialdehyde => (S)-1-Pyrroline-5-carboxylate. L-Glutamate 5-semialdehyde <=> (S)-1-Pyrroline-5-carboxylate + H2O (R03314). Non-enzymatic.
4) (S)-1-Pyrroline-5-carboxylate => L-Proline. L-Proline + NADP+ <=> (S)-1-Pyrroline-5-carboxylate + NADPH + H+ (R01251, EC 1.5.1.2). Catalysed by pyrroline-5-carboxylate reductase: Sput200_2825.

Arginine biosynthesis, ornithine => arginine (module M00844, complete in this genome)
1) Carbamoyl phosphate + L-Ornithine => L-Citrulline. Carbamoyl phosphate + L-Ornithine <=> Orthophosphate + L-Citrulline (R01398, EC 2.1.3.3). Catalysed by ornithine carbamoyltransferase: Sput200_4027.
2) L-Citrulline + L-Aspartate => N-(L-Arginino)succinate. ATP + L-Citrulline + L-Aspartate <=> AMP + Diphosphate + N-(L-Arginino)succinate (R01954, EC 6.3.4.5). Catalysed by argininosuccinate synthase: Sput200_4026.
3) N-(L-Arginino)succinate => L-Arginine + Fumarate. N-(L-Arginino)succinate <=> Fumarate + L-Arginine (R01086, EC 4.3.2.1). Catalysed by argininosuccinate lyase: Sput200_4025.

Cysteine biosynthesis, serine => cysteine (module M00021, complete in this genome)
1) L-Serine => O-Acetyl-L-serine. L-Serine + Acetyl-CoA <=> O-Acetyl-L-serine + CoA (R00586, EC 2.3.1.30). Catalysed by serine O-acetyltransferase: Sput200_1857.
2) O-Acetyl-L-serine + Hydrogen sulfide => L-Cysteine. O-Acetyl-L-serine + Hydrogen sulfide <=> L-Cysteine + Acetate (R00897, EC 2.5.1.47). Catalysed by cysteine synthase: Sput200_2395.

Arginine biosynthesis, glutamate => acetylcitrulline => arginine (module M00845, partly present)
1) L-Glutamate => N-Acetyl-L-glutamate. Acetyl-CoA + L-Glutamate <=> CoA + N-Acetyl-L-glutamate (R00259, EC 2.3.1.1). Catalysed by amino-acid N-acetyltransferase: Sput200_0333.
2) N-Acetyl-L-glutamate => N-Acetyl-L-glutamate 5-phosphate. ATP + N-Acetyl-L-glutamate <=> ADP + N-Acetyl-L-glutamate 5-phosphate (R02649, EC 2.7.2.8). Catalysed by acetylglutamate kinase: Sput200_4028.
3) N-Acetyl-L-glutamate 5-phosphate => N-Acetyl-L-glutamate 5-semialdehyde. N-Acetyl-L-glutamate 5-semialdehyde + Orthophosphate + NADP+ <=> N-Acetyl-L-glutamate 5-phosphate + NADPH + H+ (R03443, EC 1.2.1.38). Catalysed by N-acetyl-gamma-glutamyl-phosphate reductase: Sput200_4029.
4) N-Acetyl-L-glutamate 5-semialdehyde => N-Acetylornithine. N-Acetylornithine + 2-Oxoglutarate <=> N-Acetyl-L-glutamate 5-semialdehyde + L-Glutamate (R02283, EC 2.6.1.11). Catalysed by acetylornithine/N-succinyldiaminopimelate aminotransferase: Sput200_0576.
5) N-Acetylornithine + Carbamoyl phosphate => N-Acetyl-L-citrulline. Reaction R07245. No gene is listed for this step.
6) N-Acetyl-L-citrulline => L-Citrulline. Reaction R09107. No gene is listed for this step.
7) L-Citrulline + L-Aspartate => N-(L-Arginino)succinate. Reaction R01954 (Sput200_4026), as in step 2 of module M00844.
8) N-(L-Arginino)succinate => L-Arginine + Fumarate. Reaction R01086 (Sput200_4025), as in step 3 of module M00844.

Isoleucine biosynthesis, pyruvate => 2-oxobutanoate (module M00535, partly present)
1) Pyruvate => (R)-2-Methylmalate. Reaction R07399. No gene is listed for this step.
2) (R)-2-Methylmalate => 2-Methylmaleate. (R)-2-Methylmalate <=> 2-Methylmaleate + H2O (R03896, EC 4.2.1.35). Catalysed by 3-isopropylmalate/(R)-2-methylmalate dehydratase large subunit: Sput200_0341; 3-isopropylmalate/(R)-2-methylmalate dehydratase small subunit: Sput200_0342.
3) 2-Methylmaleate => D-erythro-3-Methylmalate. 2-Methylmaleate + H2O <=> D-erythro-3-Methylmalate (R03898, EC 4.2.1.35). Catalysed by 3-isopropylmalate/(R)-2-methylmalate dehydratase large subunit: Sput200_0341; 3-isopropylmalate/(R)-2-methylmalate dehydratase small subunit: Sput200_0342.
4) D-erythro-3-Methylmalate => 2-Oxobutanoate. 2-Oxobutanoate + CO2 + NADH + H+ <=> D-erythro-3-Methylmalate + NAD+ (R00994, EC 1.1.1.85). Catalysed by 3-isopropylmalate dehydrogenase: Sput200_0340.

Cysteine biosynthesis, methionine => cysteine (module M00609, partly present)
1) L-Methionine => S-Adenosyl-L-methionine. Orthophosphate + Diphosphate + S-Adenosyl-L-methionine <=> ATP + L-Methionine + H2O (R00177, EC 2.5.1.6). Catalysed by S-adenosylmethionine synthetase: Sput200_0867.
2) S-Adenosyl-L-methionine => S-Adenosyl-L-homocysteine. Reaction R10404. No gene is listed for this step.
3) S-Adenosyl-L-homocysteine => S-Ribosyl-L-homocysteine. S-Adenosyl-L-homocysteine + H2O <=> S-Ribosyl-L-homocysteine + Adenine (R00194, EC 3.2.2.9). Catalysed by adenosylhomocysteine nucleosidase: Sput200_1139.
4) S-Ribosyl-L-homocysteine => L-Homocysteine. S-Ribosyl-L-homocysteine <=> (S)-4,5-Dihydroxypentane-2,3-dione + L-Homocysteine (R01291, EC 4.4.1.21). Catalysed by S-ribosylhomocysteine lyase: Sput200_0935.
5) L-Homocysteine => L-Cystathionine. Reaction R10305. No gene is listed for this step.
6) L-Cystathionine => L-Cysteine. Reaction R01001. No gene is listed for this step.

Further reactions
L-Threonine => 2-Oxobutanoate. L-Threonine <=> 2-Oxobutanoate + Ammonia (R00996, EC 4.3.1.19). Catalysed by threonine dehydratase: Sput200_3624.
O-Phospho-L-homoserine => L-Threonine. O-Phospho-L-homoserine + H2O <=> L-Threonine + Orthophosphate (R01466, EC 4.2.3.1). Catalysed by threonine synthase: Sput200_2870.
D-Fructose 1,6-bisphosphate <=> D-Glyceraldehyde 3-phosphate. D-Fructose 1,6-bisphosphate <=> Glycerone phosphate + D-Glyceraldehyde 3-phosphate (R01068, EC 4.1.2.13). Catalysed by fructose-bisphosphate aldolase, class II: Sput200_0871.
Prephenate => L-Arogenate. Oxaloacetate + L-Arogenate <=> L-Aspartate + Prephenate (R01731, EC 2.6.1.57). Catalysed by aromatic-amino-acid transaminase: Sput200_2044.
L-Arogenate => L-Phenylalanine. L-Arogenate <=> L-Phenylalanine + H2O + CO2 (R00691, EC 4.2.1.51). Catalysed by chorismate mutase / prephenate dehydratase: Sput200_1182.
D-Ribose 5-phosphate => 5-Phospho-alpha-D-ribose 1-diphosphate. ATP + D-Ribose 5-phosphate <=> AMP + 5-Phospho-alpha-D-ribose 1-diphosphate (R01049, EC 2.7.6.1). Catalysed by ribose-phosphate pyrophosphokinase: Sput200_0788, Sput200_2353.
3-Methyl-2-oxobutanoic acid => alpha-Isopropylmalate. alpha-Isopropylmalate + CoA <=> Acetyl-CoA + 3-Methyl-2-oxobutanoic acid + H2O (R01213, EC 2.3.3.13). Catalysed by 2-isopropylmalate synthase: Sput200_0339.
alpha-Isopropylmalate => (2R,3S)-3-Isopropylmalate. (2R,3S)-3-Isopropylmalate <=> alpha-Isopropylmalate (R10170, EC 4.2.1.33). Catalysed by 3-isopropylmalate/(R)-2-methylmalate dehydratase large subunit: Sput200_0341; 3-isopropylmalate/(R)-2-methylmalate dehydratase small subunit: Sput200_0342.
(2R,3S)-3-Isopropylmalate => 4-Methyl-2-oxopentanoate. (2R,3S)-3-Isopropylmalate + NAD+ <=> 4-Methyl-2-oxopentanoate + CO2 + NADH + H+ (R10052, EC 1.1.1.85). Catalysed by 3-isopropylmalate dehydrogenase: Sput200_0340.
L-Aspartate <=> Oxaloacetate. L-Aspartate + 2-Oxoglutarate <=> Oxaloacetate + L-Glutamate (R00355, EC 2.6.1.1). Catalysed by aspartate aminotransferase: Sput200_1965.
L-Aspartate => L-Asparagine. ATP + L-Aspartate + L-Glutamine + H2O <=> AMP + Diphosphate + L-Asparagine + L-Glutamate (R00578, EC 6.3.5.4). Catalysed by asparagine synthase (glutamine-hydrolysing): Sput200_1609.
L-Glutamate => L-Glutamine. ATP + L-Glutamate + Ammonia <=> ADP + Orthophosphate + L-Glutamine (R00253, EC 6.3.1.2). Catalysed by glutamine synthetase: Sput200_0276, Sput200_1098.
L-Glutamine => L-Glutamate. 2 L-Glutamate + NADP+ <=> L-Glutamine + 2-Oxoglutarate + NADPH + H+ (R00114, EC 1.4.1.13). Catalysed by glutamate synthase (NADPH) large chain: Sput200_1141; glutamate synthase (NADPH) small chain: Sput200_1140.
L-Threonine <=> Glycine. L-Threonine <=> Glycine + Acetaldehyde (R00751, EC 4.1.2.48). Catalysed by threonine aldolase: Sput200_2810.
Glycine <=> L-Serine. 5,10-Methylenetetrahydrofolate + Glycine + H2O <=> Tetrahydrofolate + L-Serine (R00945, EC 2.1.2.1). Catalysed by glycine hydroxymethyltransferase: Sput200_2918.
L-Serine => Pyruvate. L-Serine <=> Pyruvate + Ammonia (R00220, EC 4.3.1.17, 4.3.1.19). Catalysed by L-serine dehydratase: Sput200_1839; threonine dehydratase: Sput200_3624.
2-Oxoglutarate <=> L-Glutamate. L-Alanine + 2-Oxoglutarate <=> Pyruvate + L-Glutamate (R00258, EC 2.6.1.2). Catalysed by alanine-synthesizing transaminase: Sput200_2119.
(S)-1-Pyrroline-5-carboxylate => L-Proline. L-Proline + NAD+ <=> (S)-1-Pyrroline-5-carboxylate + NADH + H+ (R01248, EC 1.5.1.2). Catalysed by pyrroline-5-carboxylate reductase: Sput200_2825.
O-Phospho-L-serine => L-Cysteine. O-Phospho-L-serine + Hydrogen sulfide <=> L-Cysteine + Orthophosphate (R07274, EC 2.5.1.47). Catalysed by cysteine synthase: Sput200_2395.
L-Phenylalanine => L-Tyrosine. Tetrahydrobiopterin + L-Phenylalanine + Oxygen <=> Dihydrobiopterin + L-Tyrosine + H2O (R01795, EC 1.14.16.1). Catalysed by phenylalanine-4-hydroxylase: Sput200_1401.
O-Acetyl-L-serine => S-Sulfo-L-cysteine. O-Acetyl-L-serine + Thiosulfate <=> S-Sulfo-L-cysteine + Acetate (R03132, EC 2.5.1.144). Catalysed by S-sulfo-L-cysteine synthase (O-acetyl-L-serine-dependent): Sput200_1005.
L-Histidinol => L-Histidine. L-Histidinol + 2 NAD+ + H2O <=> L-Histidine + 2 NADH + 2 H+ (R01158, EC 1.1.1.23). Catalysed by histidinol dehydrogenase: Sput200_1831.
L-Leucine <=> 4-Methyl-2-oxopentanoate. L-Leucine + 2-Oxoglutarate <=> 4-Methyl-2-oxopentanoate + L-Glutamate (R01090, EC 2.6.1.42). Catalysed by branched-chain amino acid aminotransferase: Sput200_3661.

Modules complete in this genome
Valine/isoleucine biosynthesis, pyruvate => valine / 2-oxobutanoate => isoleucine (M00019)
Serine biosynthesis, glycerate-3P => serine (M00020)
Cysteine biosynthesis, serine => cysteine (M00021)
Shikimate pathway, phosphoenolpyruvate + erythrose-4P => chorismate (M00022)
Tryptophan biosynthesis, chorismate => tryptophan (M00023)
Phenylalanine biosynthesis, chorismate => phenylpyruvate => phenylalanine (M00024)
Tyrosine biosynthesis, chorismate => HPP => tyrosine (M00025)
Histidine biosynthesis, PRPP => histidine (M00026)
Citrate cycle, first carbon oxidation, oxaloacetate => 2-oxoglutarate (M00010)
Glycolysis, core module involving three-carbon compounds (M00002)
PRPP biosynthesis, ribose-5P => PRPP (M00005)
Pentose phosphate pathway, non-oxidative phase, fructose-6P => ribose-5P (M00007)
Proline biosynthesis, glutamate => proline (M00015)
Lysine biosynthesis, succinyl-DAP pathway, aspartate => lysine (M00016)
Methionine biosynthesis, aspartate => homoserine => methionine (M00017)
Threonine biosynthesis, aspartate => homoserine => threonine (M00018)
Isoleucine biosynthesis, threonine => 2-oxobutanoate => isoleucine (M00570)
Leucine biosynthesis, 2-oxoisovalerate => 2-oxoisocaproate (M00432)
Arginine biosynthesis, ornithine => arginine (M00844)
